Path2Models BMID000000141943: Lysine biosynthesis
Organism: Nitrobacter winogradskyi (strain Nb-255 / ATCC 25391)
17 reactions and 28 genes.
The model assigns no subsystems; reactions are grouped by the KEGG pathway of their KEGG reaction, so a group may be only a fragment of its pathway. Arrows are two-way because the pipeline did not curate directions.

reaction | equation | compartment | EC | gene rule | PMID
MNXR861_i: ATP:L-aspartate 4-phosphotransferase | ATP + L-aspartate(1-) ⇌ 4-phosphonato-L-aspartic acid(2-) + ADP | intracellular | 2.7.2.4 | Nwi_0379 or MetaCyc_GJEG_970_MONOMER or MetaCyc_GJEG_971_MONOMER or MetaCyc_GJEG_386_MONOMER | -
MNXR832_i: L-Aspartate-4-semialdehyde:NADP+ oxidoreductase (phosphorylating) | H(+) + 4-phosphonato-L-aspartic acid(2-) + NADPH ⇌ L-aspartate 4-semialdehyde + NADP(+) + phosphate | intracellular | 1.2.1.11 | Nwi_2793 or MetaCyc_GJEG_2843_MONOMER | -
MNXR3044_i: L-Homoserine:NAD+ oxidoreductase | H(+) + NADH(2-) + L-aspartate 4-semialdehyde ⇌ L-homoserine zwitterion + NAD(+) | intracellular | 1.1.1.3 | Nwi_1647 | -
MNXR3045_i: L-homoserine:NADP+ oxidoreductase | H(+) + L-aspartate 4-semialdehyde + NADPH ⇌ L-homoserine zwitterion + NADP(+) | intracellular | 1.1.1.3 | Nwi_1647 or MetaCyc_GJEG_1678_MONOMER | -
MNXR1556_i: 2,3,4,5-Tetrahydrodipicolinate:NADP+ oxidoreductase | H(+) + NADPH + (S)-2,3-dihydrodipicolinate ⇌ (S)-2,3,4,5-tetrahydrodipicolinate(2-) + NADP(+) | intracellular | 1.3.1.26 | Nwi_0201 | -
MNXR15595_i: 2,3,4,5-Tetrahydrodipicolinate:NAD+ oxidoreductase | H(+) + NADH(2-) + (S)-2,3-dihydrodipicolinate ⇌ (S)-2,3,4,5-tetrahydrodipicolinate(2-) + NAD(+) | intracellular | 1.3.1.26 | Nwi_0201 | -
MNXR5036_i: Succinyl-CoA:2,3,4,5-tetrahydropyridine-2,6-dicarboxylate N-succinyltransferase | H2O + (S)-2,3,4,5-tetrahydrodipicolinate(2-) + succinyl-CoA(5-) ⇌ CoA + L-2-succinylamino-6-oxoheptanedioate(3-) | intracellular | 2.3.1.117 | Nwi_3069 | -
MNXR32377_i: N-Succinyl-L-2,6-diaminoheptanedioate:2-oxoglutarate amino-transferase | L-2-succinylamino-6-oxoheptanedioate(3-) + L-glutamate ⇌ N-(3-carboxylatopropionyl)-LL-2,6-diaminopimelate(2-) + 2-oxoglutarate | intracellular | 2.6.1.17 | Nwi_0513 or MetaCyc_GJEG_524_MONOMER | -
MNXR30562_i: L-2-aminoadipate:2-oxoglutarate aminotransferase | 2-oxoglutarate + L-2-aminoadipate ⇌ 2-oxoadipate(2-) + L-glutamate | intracellular | 2.6.1.39 | MetaCyc_GJEG_902_MONOMER | -
MNXR4792_i: N-Succinyl-LL-2,6-diaminoheptanedioate amidohydrolase | succinate(2-) + (2S,6S)-2,6-diaminopimelic acid dizwitterion ⇌ N-(3-carboxylatopropionyl)-LL-2,6-diaminopimelate(2-) + H2O | intracellular | 3.5.1.18 | Nwi_3068 or MetaCyc_GJEG_3121_MONOMER | -
MNXR15641_i: R04336 | H(+) + H2O + (S)-2,3,4,5-tetrahydrodipicolinate(2-) ⇌ (S)-2-amino-6-oxopimelate | intracellular | 3.5.99.- | - | -
MNXR61396_i: L-aspartate-4-semialdehyde hydro-lyase [adding pyruvate and cyclizing; (2S,4S)-4-hydroxy-2,3,4,5-tetrahydrodipicolinate-forming] | pyruvate + L-aspartate 4-semialdehyde ⇌ H(+) + H2O + (4S)-4-hydroxy-2,3,4,5-tetrahydro-(2S)-dipicolinate | intracellular | 4.3.3.-, 4.3.3.7 | Nwi_0883 or Nwi_1929 or MetaCyc_GJEG_904_MONOMER or MetaCyc_GJEG_1967_MONOMER | -
MNXR5251_i: UDP-N-acetylmuramoyl-L-alanyl-D-glutamyl-meso-2,6-diaminoheptanedioate:D-alanyl-D-alanine ligase(ADP-forming) | H(+) + UDP-N-acetylmuramoyl-L-alanyl-D-glutamyl-6-carboxy-L-lysyl-D-alanyl-D-alanine + ADP + phosphate ⇌ UDP-N-acetylmuramoyl-L-alanyl-D-gamma-glutamyl-meso-2,6-diaminoheptanedioate(4-) + ATP + D-alanyl-D-alanine | intracellular | 6.3.2.10, 6.3.2.15 | Nwi_1047 or MetaCyc_GJEG_1069_MONOMER | -
MNXR5186_i: UDP-N-acetylmuramoyl-L-alanyl-D-glutamate:(L)-meso-2,6-diaminoheptanedioate gamma-ligase (ADP-forming) | H(+) + UDP-N-acetylmuramoyl-L-alanyl-D-gamma-glutamyl-meso-2,6-diaminoheptanedioate(4-) + ADP + phosphate ⇌ ATP + meso-2,6-diaminopimelic acid dizwitterion + UDP-N-acetylmuramoyl-L-alanyl-D-glutamate(4-) | intracellular | 6.3.2.13 | Nwi_1046 or MetaCyc_GJEG_1068_MONOMER | -
MNXR1432_i: LL-2,6-Diaminoheptanedioate 2-epimerase | (2S,6S)-2,6-diaminopimelic acid dizwitterion ⇌ meso-2,6-diaminopimelic acid dizwitterion | intracellular | 5.1.1.7 | Nwi_2776 or MetaCyc_GJEG_2826_MONOMER | -
MNXR1430_i: meso-2,6-diaminoheptanedioate carboxy-lyase (L-lysine-forming) | H(+) + meso-2,6-diaminopimelic acid dizwitterion ⇌ CO(2) + L-lysinium(1+) | intracellular | 4.1.1.20 | Nwi_0713 or MetaCyc_GJEG_732_MONOMER | -
MNXR3441_i: 2-Hydroxybutane-1,2,4-tricarboxylate hydro-lyase | H2O + but-1-ene-1,2,4-tricarboxylate ⇌ (2R)-homocitrate | intracellular | 4.2.1.114, 4.2.1.36, 4.2.1.79 | Nwi_0323 | -